# Folate biosynthesis - Streptococcus pneumoniae P1031 (serotype 1)
KEGG pathway spp00790
Organism: Streptococcus pneumoniae P1031 (serotype 1) (Prokaryotes > Bacteria > Bacilli > Streptococcus)
The steps and any description are KEGG's general ones. This genome's genes are matched to them by orthology.
Class: Metabolism > Metabolism of cofactors and vitamins

Tetrahydrofolate biosynthesis, GTP => THF (module M00126, partly present):
1. GTP => Formamidopyrimidine nucleoside triphosphate. GTP + H2O <=> Formamidopyrimidine nucleoside triphosphate (R00428, EC 3.5.4.16). Catalysed by GTP cyclohydrolase IA: folE (SPP_0341).
2. Formamidopyrimidine nucleoside triphosphate => 2,5-Diaminopyrimidine nucleoside triphosphate. Formamidopyrimidine nucleoside triphosphate + H2O <=> 2,5-Diaminopyrimidine nucleoside triphosphate + Formate (R05046, EC 3.5.4.16). Catalysed by GTP cyclohydrolase IA: folE.
3. 2,5-Diaminopyrimidine nucleoside triphosphate <=> 2,5-Diamino-6-(5'-triphosphoryl-3',4'-trihydroxy-2'-oxopentyl)-amino-4-oxopyrimidine (R05048, EC 3.5.4.16). Catalysed by GTP cyclohydrolase IA: folE.
4. 2,5-Diamino-6-(5'-triphosphoryl-3',4'-trihydroxy-2'-oxopentyl)-amino-4-oxopyrimidine => 7,8-Dihydroneopterin 3'-triphosphate. 7,8-Dihydroneopterin 3'-triphosphate + H2O <=> 2,5-Diamino-6-(5'-triphosphoryl-3',4'-trihydroxy-2'-oxopentyl)-amino-4-oxopyrimidine (R04639, EC 3.5.4.16). Catalysed by GTP cyclohydrolase IA: folE.
5. 7,8-Dihydroneopterin 3'-triphosphate => Dihydroneopterin phosphate. Reaction R04638. No gene is listed for this step.
6. Dihydroneopterin phosphate => 7,8-Dihydroneopterin. Reaction R04621. No gene is listed for this step.
7. 7,8-Dihydroneopterin => 6-(Hydroxymethyl)-7,8-dihydropterin. 7,8-Dihydroneopterin <=> Glycolaldehyde + 6-(Hydroxymethyl)-7,8-dihydropterin (R03504, EC 4.1.2.25). Catalysed by dihydroneopterin aldolase / 2-amino-4-hydroxy-6-hydroxymethyldihydropteridine diphosphokinase: SPP_0342.
8. 6-(Hydroxymethyl)-7,8-dihydropterin => 6-Hydroxymethyl-7,8-dihydropterin diphosphate. ATP + 6-(Hydroxymethyl)-7,8-dihydropterin <=> AMP + 6-Hydroxymethyl-7,8-dihydropterin diphosphate (R03503, EC 2.7.6.3). Catalysed by dihydroneopterin aldolase / 2-amino-4-hydroxy-6-hydroxymethyldihydropteridine diphosphokinase: SPP_0342.
9. From the product of step 7: 6-(Hydroxymethyl)-7,8-dihydropterin => Dihydropteroate. 6-(Hydroxymethyl)-7,8-dihydropterin + 4-Aminobenzoate <=> Dihydropteroate + H2O (R03066, EC 2.5.1.15). Catalysed by dihydropteroate synthase: folP (SPP_0339).
10. From the product of step 8: 6-Hydroxymethyl-7,8-dihydropterin diphosphate => Dihydropteroate. 6-Hydroxymethyl-7,8-dihydropterin diphosphate + 4-Aminobenzoate <=> Diphosphate + Dihydropteroate (R03067, EC 2.5.1.15). Catalysed by dihydropteroate synthase: folP.
11. Dihydropteroate => Dihydrofolate. ATP + Dihydropteroate + L-Glutamate <=> ADP + Orthophosphate + Dihydrofolate (R02237, EC 6.3.2.12, 6.3.2.17). Catalysed by dihydrofolate synthase / folylpolyglutamate synthase: SPP_0249, SPP_0340.
12. Dihydrofolate <=> Tetrahydrofolate. Tetrahydrofolate + NAD+ <=> Dihydrofolate + NADH + H+ (R00936, EC 1.5.1.3). Catalysed by dihydrofolate reductase: folA (SPP_1594). Alternatively: Tetrahydrofolate + NADP+ <=> Dihydrofolate + NADPH + H+ (R00939, EC 1.5.1.3). Catalysed by dihydrofolate reductase: folA.

Further reactions:
- GTP => 2,5-Diamino-6-(5-phospho-D-ribosylamino)pyrimidin-4(3H)-one. GTP + 4 H2O <=> Formate + 2,5-Diamino-6-(5-phospho-D-ribosylamino)pyrimidin-4(3H)-one + 2 Orthophosphate (R00425, EC 3.5.4.25). Catalysed by 3,4-dihydroxy 2-butanone 4-phosphate synthase / GTP cyclohydrolase II: SPP_0233.
- 7-Cyano-7-carbaguanine => 7-Aminomethyl-7-carbaguanine. 7-Aminomethyl-7-carbaguanine + 2 NADP+ <=> 7-Cyano-7-carbaguanine + 2 NADPH + 2 H+ (R07605, EC 1.7.1.13). Catalysed by 7-cyano-7-deazaguanine reductase: SPP_1776.
- Dihydrofolate <=> Folate. Dihydrofolate + NAD+ <=> Folate + NADH + H+ (R02235, EC 1.5.1.3). Catalysed by dihydrofolate reductase: folA.
- Folate => Tetrahydrofolate. Tetrahydrofolate + 2 NAD+ <=> Folate + 2 NADH + 2 H+ (R00937, EC 1.5.1.3). Catalysed by dihydrofolate reductase: folA.
- Tetrahydrofolate <=> THF-L-glutamate. ATP + Tetrahydrofolate + L-Glutamate <=> ADP + Orthophosphate + THF-L-glutamate (R00942, EC 6.3.2.17). Catalysed by dihydrofolate synthase / folylpolyglutamate synthase: SPP_0249, SPP_0340.
- Folate => Tetrahydrofolate. Tetrahydrofolate + 2 NADP+ <=> Folate + 2 NADPH + 2 H+ (R00940, EC 1.5.1.3). Catalysed by dihydrofolate reductase: folA.
- Dihydrofolate <=> Folate. Dihydrofolate + NADP+ <=> Folate + NADPH + H+ (R02236, EC 1.5.1.3). Catalysed by dihydrofolate reductase: folA.
- 7,8-Dihydrobiopterin => Tetrahydrobiopterin. Tetrahydrobiopterin + NADP+ <=> 7,8-Dihydrobiopterin + NADPH + H+ (R11765, EC 1.5.1.3). Catalysed by dihydrofolate reductase: folA.
- Chorismate => 4-Amino-4-deoxychorismate. Chorismate + L-Glutamine <=> 4-Amino-4-deoxychorismate + L-Glutamate (R01716, EC 2.6.1.85). Catalysed by para-aminobenzoate synthetase / 4-amino-4-deoxychorismate lyase: SPP_0685.
- 4-Amino-4-deoxychorismate => 4-Aminobenzoate. 4-Amino-4-deoxychorismate <=> 4-Aminobenzoate + Pyruvate (R05553, EC 4.1.3.38). Catalysed by para-aminobenzoate synthetase / 4-amino-4-deoxychorismate lyase: SPP_0685.
- THF-polyglutamate <=> THF-polyglutamate. ATP + THF-polyglutamate(n) + L-Glutamate <=> ADP + Orthophosphate + THF-polyglutamate(n+1) (R04241, EC 6.3.2.17). Catalysed by dihydrofolate synthase / folylpolyglutamate synthase: SPP_0249, SPP_0340.
